One subsystem of EMBL GEMs Clostridium papyrosolvens DSM 2782, a genome-scale metabolic model of Clostridium papyrosolvens DSM 2782: 3 reactions and 3 genes.
The model file names no subsystems; reactions are grouped by the subsystem or pathway that their identifiers have in BiGG, VMH, KEGG or MetaCyc, so a group may be only a fragment of its pathway.

1. Malic enzyme (NADP), EC 1.1.1.40
   L-Malate + NADP+ → CO2 + NADPH + Pyruvate  (cytosol)
   Genes: WP_004619150.1

2. Inorganic diphosphatase, EC 3.6.1.1
   H2O + Diphosphate → H+ + 2 Phosphate  (cytosol)
   Genes: WP_004619706.1

3. Phosphoenolpyruvate carboxykinase, EC 4.1.1.49
   ATP + Oxaloacetate → ADP + CO2 + Phosphoenolpyruvate  (cytosol)
   Genes: WP_004619321.1

Subsystem: Anaplerotic Reactions